2576376.3 (emmamglass/PATHGENN): Folate biosynthesis
Organism: Streptococcus sp. 1643
13 reactions and 9 genes.
The model file names no subsystems; reactions are grouped by the subsystem or pathway that their identifiers have in BiGG, VMH, KEGG or MetaCyc, so a group may be only a fragment of its pathway.
Identifiers like spn:SP_0291 are KEGG genes, often of other species, which seem to stand in for this genome's matching genes.

- H2O + GTP -> Formamidopyrimidine nucleoside triphosphate + H+ in the cytosol. Gtp 8,9-Hydrolase (EC 3.5.4.16), encoded by spn:SP_0291 or fva:FV113G1_34140.
- H2O + Formamidopyrimidine nucleoside triphosphate <-> 2,5-Diaminopyrimidine nucleoside triphosphate + Formate + H+ in the cytosol. Formamidopyrimidine Nucleoside Triphosphate Amidohydrolase (EC 3.5.4.16), encoded by spn:SP_0291 or fva:FV113G1_34140.
- 2,5-Diaminopyrimidine nucleoside triphosphate <-> 2,5-Diamino-6-(5'-triphosphoryl-3',4'-trihydroxy-2'-oxopentyl)- amino-4-oxopyrimidine in the cytosol. 2,5-Diaminopyrimidine Nucleoside Triphosphate Mutase (EC 3.5.4.16), encoded by spn:SP_0291 or fva:FV113G1_34140.
- 2,5-Diamino-6-(5'-triphosphoryl-3',4'-trihydroxy-2'-oxopentyl)- amino-4-oxopyrimidine -> H2O + 7,8-Dihydroneopterin 3'-triphosphate in the cytosol. 2-Amino-4-Hydroxy-6-(Erythro-1,2,3-Trihydroxypropyl) Dihydropteridine Triphosphate Hydrolase (EC 3.5.4.16), encoded by spn:SP_0291 or fva:FV113G1_34140.
- 7,8-Dihydroneopterin 3'-triphosphate + H2O -> Dihydroneopterin phosphate + PPi + H+ in the cytosol. Dihydroneopterin triphosphate pyrophosphatase (EC 3.6.1.-, 3.6.1.67), encoded by soi:I872_01805.
- Dihydroneopterin <-> Glycolaldehyde + 6-hydroxymethyl dihydropterin in the cytosol. Dihydroneopterin Aldolase (EC 4.1.2.25), encoded by stv:V470_01045.
- 6-hydroxymethyl dihydropterin + ATP <-> 2-Amino-4-hydroxy-6-hydroxymethyl-7-8-dihydropteridinediphosphate + AMP + 2 H+ in the cytosol. 2-amino-4-hydroxy-6-hydroxymethyldihydropteridine diphosphokinase (EC 2.7.6.3), encoded by stv:V470_01045.
- ABEE + 2-Amino-4-hydroxy-6-hydroxymethyl-7-8-dihydropteridinediphosphate -> PPi + Dihydropteroate in the cytosol. (2-amino-4-hydroxy-7,8-dihydropteridin-6-yl)methyl-diphosphate:4-aminobenzoate 2-amino-4-hydroxydihydropteridine-6-methenyltransferase (EC 2.5.1.15), encoded by stv:V470_01030.
- Dihydropteroate + ATP + L-Glutamate -> Dihydrofolate + ADP + Phosphate + H+ in the cytosol. 7,8-dihydrofolate synthetase (EC 6.3.2.12, 6.3.2.17), encoded by sor:SOR_1796 or sor:SOR_0227.
- ABEE + 6-hydroxymethyl dihydropterin <-> H2O + Dihydropteroate in the cytosol. 2-Amino-4-hydroxy-6-hydroxymethyl-7,8-dihydropteridine:4- (EC 2.5.1.15), encoded by stv:V470_01030.
- H2O + GTP -> 8-amino-2,12,12-trihydroxy-4,4a,5a,6,9,10,11,11a,12,12a-decahydro-[1,3,2]dioxaphosphinino[4',5':5,6]pyrano[3,2-g]pteridine 2-oxide + PPi + H+ in the cytosol. Molybdenum Cofactor Biosynthesis Protein 1 (EC 4.1.99.18), encoded by laj:A0128_01475.
- L-Glutamine + Chorismate <-> ADC + L-Glutamate in the cytosol. Aminodeoxychorismate Synthase (EC 2.6.1.85), encoded by sor:SOR_0687.
- ADC -> Pyruvate + H+ + ABEE in the cytosol. Aminodeoxychorismate Lyase (EC 4.1.3.38), encoded by sor:SOR_0687.